One subsystem of Path2Models BMID000000140334, a genome-scale metabolic model of Gluconacetobacter xylinus (strain NBRC 3288 / BCRC 11682 / LMG 1693): 3 reactions and 5 genes.
The model assigns no subsystems; reactions are grouped by the KEGG pathway of their KEGG reaction, so a group may be only a fragment of its pathway. Arrows are two-way because the pipeline did not curate directions.

1. Geranylgeranyl-diphosphate:geranylgeranyl-diphosphate geranylgeranyltransferase, EC 2.5.1.32, 2.5.1.99
   2 Geranylgeranyl diphosphate <-> diphosphate(3-) + (1R,2R,3R)-prephytoene diphosphate  (intracellular)
   Genes: GLX_17350 or GLX_25650

2. prephytoene diphosphate:geranylgeranyl-diphosphate geranylgeranyltransferase, EC 2.5.1.32
   diphosphate(3-) + 15-cis-phytoene <-> (1R,2R,3R)-prephytoene diphosphate  (intracellular)
   Genes: GLX_17350 or GLX_25650 or MetaCyc_GHBT_1781_MONOMER or MetaCyc_GHBT_1782_MONOMER or MetaCyc_GHBT_2632_MONOMER

3. prephytoene diphosphate:geranylgeranyl-diphosphate geranylgeranyltransferase, EC 2.5.1.32, 2.5.1.99
   diphosphate(3-) + all-trans-phytoene <-> (1R,2R,3R)-prephytoene diphosphate  (intracellular)
   Genes: GLX_17350 or GLX_25650 or MetaCyc_GHBT_1781_MONOMER or MetaCyc_GHBT_1782_MONOMER or MetaCyc_GHBT_2632_MONOMER

Genes: GLX_17350, GLX_25650, MetaCyc_GHBT_1781_MONOMER, MetaCyc_GHBT_1782_MONOMER, MetaCyc_GHBT_2632_MONOMER

Subsystem: Carotenoid biosynthesis